A KEGG organism pathway
Organism: Candidatus Liberibacter solanacearum (Prokaryotes > Bacteria > Alphaproteobacteria > Liberibacter)
Genes are placed on KEGG's reference pathway by orthology. The organism may not use every step.

## Reaction sequence 1
(1) Acetyl-[acyl-carrier protein] + Malonyl-[acyl-carrier protein] => Acetoacetyl-[acp]. Acetyl-[acyl-carrier protein] + Malonyl-[acyl-carrier protein] <=> Acetoacetyl-[acp] + CO2 + Acyl-carrier protein (R04355, EC 2.3.1.179, 2.3.1.41). Catalysed by 3-oxoacyl-[acyl-carrier-protein] synthase I: CKC_01700; 3-oxoacyl-[acyl-carrier-protein] synthase II: CKC_05590.
(2) Acetoacetyl-[acp] => (3R)-3-Hydroxybutanoyl-[acyl-carrier protein]. (3R)-3-Hydroxybutanoyl-[acyl-carrier protein] + NADP+ <=> Acetoacetyl-[acp] + NADPH + H+ (R04533, EC 1.1.1.100). Catalysed by 3-oxoacyl-[acyl-carrier protein] reductase: CKC_05600.
(3) (3R)-3-Hydroxybutanoyl-[acyl-carrier protein] => But-2-enoyl-[acyl-carrier protein]. (3R)-3-Hydroxybutanoyl-[acyl-carrier protein] <=> But-2-enoyl-[acyl-carrier protein] + H2O (R04428, EC 4.2.1.59). Catalysed by 3-hydroxyacyl-[acyl-carrier protein] dehydratase / trans-2-decenoyl-[acyl-carrier protein] isomerase: CKC_01705; 3-hydroxyacyl-[acyl-carrier-protein] dehydratase: CKC_01185.
(4) But-2-enoyl-[acyl-carrier protein] => Butyryl-[acp]. Butyryl-[acp] + NAD+ <=> But-2-enoyl-[acyl-carrier protein] + NADH + H+ (R04429, EC 1.3.1.9). Catalysed by enoyl-[acyl-carrier protein] reductase I: CKC_01695, CKC_04005. Alternatively: Butyryl-[acp] + NADP+ <=> But-2-enoyl-[acyl-carrier protein] + NADPH + H+ (R04430, EC 1.3.1.10). Catalysed by enoyl-[acyl-carrier protein] reductase I: CKC_01695, CKC_04005.
(5) Butyryl-[acp] + Malonyl-[acyl-carrier protein] => 3-Oxohexanoyl-[acp]. Butyryl-[acp] + Malonyl-[acyl-carrier protein] <=> 3-Oxohexanoyl-[acp] + CO2 + Acyl-carrier protein (R04952, EC 2.3.1.179, 2.3.1.41). Catalysed by 3-oxoacyl-[acyl-carrier-protein] synthase I: CKC_01700; 3-oxoacyl-[acyl-carrier-protein] synthase II: CKC_05590.
(6) 3-Oxohexanoyl-[acp] => (3R)-3-Hydroxyhexanoyl-[acyl-carrier protein]. (3R)-3-Hydroxyhexanoyl-[acyl-carrier protein] + NADP+ <=> 3-Oxohexanoyl-[acp] + NADPH + H+ (R04953, EC 1.1.1.100). Catalysed by 3-oxoacyl-[acyl-carrier protein] reductase: CKC_05600.
(7) (3R)-3-Hydroxyhexanoyl-[acyl-carrier protein] => trans-Hex-2-enoyl-[acp]. (3R)-3-Hydroxyhexanoyl-[acyl-carrier protein] <=> trans-Hex-2-enoyl-[acp] + H2O (R04954, EC 4.2.1.59). Catalysed by 3-hydroxyacyl-[acyl-carrier protein] dehydratase / trans-2-decenoyl-[acyl-carrier protein] isomerase: CKC_01705; 3-hydroxyacyl-[acyl-carrier-protein] dehydratase: CKC_01185.
(8) trans-Hex-2-enoyl-[acp] => Hexanoyl-[acp]. Hexanoyl-[acp] + NAD+ <=> trans-Hex-2-enoyl-[acp] + NADH + H+ (R04955, EC 1.3.1.9). Catalysed by enoyl-[acyl-carrier protein] reductase I: CKC_01695, CKC_04005. Alternatively: Hexanoyl-[acp] + NADP+ <=> trans-Hex-2-enoyl-[acp] + NADPH + H+ (R04956, EC 1.3.1.10). Catalysed by enoyl-[acyl-carrier protein] reductase I: CKC_01695, CKC_04005.
(9) Hexanoyl-[acp] + Malonyl-[acyl-carrier protein] => 3-Oxooctanoyl-[acp]. Hexanoyl-[acp] + Malonyl-[acyl-carrier protein] <=> 3-Oxooctanoyl-[acp] + CO2 + Acyl-carrier protein (R04957, EC 2.3.1.179, 2.3.1.41). Catalysed by 3-oxoacyl-[acyl-carrier-protein] synthase I: CKC_01700; 3-oxoacyl-[acyl-carrier-protein] synthase II: CKC_05590.
(10) 3-Oxooctanoyl-[acp] => (3R)-3-Hydroxyoctanoyl-[acyl-carrier protein]. (3R)-3-Hydroxyoctanoyl-[acyl-carrier protein] + NADP+ <=> 3-Oxooctanoyl-[acp] + NADPH + H+ (R04536, EC 1.1.1.100). Catalysed by 3-oxoacyl-[acyl-carrier protein] reductase: CKC_05600.
(11) (3R)-3-Hydroxyoctanoyl-[acyl-carrier protein] => trans-Oct-2-enoyl-[acp]. (3R)-3-Hydroxyoctanoyl-[acyl-carrier protein] <=> trans-Oct-2-enoyl-[acp] + H2O (R04537, EC 4.2.1.59). Catalysed by 3-hydroxyacyl-[acyl-carrier protein] dehydratase / trans-2-decenoyl-[acyl-carrier protein] isomerase: CKC_01705; 3-hydroxyacyl-[acyl-carrier-protein] dehydratase: CKC_01185.
(12) trans-Oct-2-enoyl-[acp] => Octanoyl-[acp]. Octanoyl-[acp] + NAD+ <=> trans-Oct-2-enoyl-[acp] + NADH + H+ (R04958, EC 1.3.1.9). Catalysed by enoyl-[acyl-carrier protein] reductase I: CKC_01695, CKC_04005. Alternatively: Octanoyl-[acp] + NADP+ <=> trans-Oct-2-enoyl-[acp] + NADPH + H+ (R04959, EC 1.3.1.10). Catalysed by enoyl-[acyl-carrier protein] reductase I: CKC_01695, CKC_04005.
(13) Octanoyl-[acp] + Malonyl-[acyl-carrier protein] => 3-Oxodecanoyl-[acp]. Octanoyl-[acp] + Malonyl-[acyl-carrier protein] <=> 3-Oxodecanoyl-[acp] + CO2 + Acyl-carrier protein (R04960, EC 2.3.1.179, 2.3.1.41). Catalysed by 3-oxoacyl-[acyl-carrier-protein] synthase I: CKC_01700; 3-oxoacyl-[acyl-carrier-protein] synthase II: CKC_05590.
(14) 3-Oxodecanoyl-[acp] => (3R)-3-Hydroxydecanoyl-[acyl-carrier protein]. (3R)-3-Hydroxydecanoyl-[acyl-carrier protein] + NADP+ <=> 3-Oxodecanoyl-[acp] + NADPH (R04534, EC 1.1.1.100). Catalysed by 3-oxoacyl-[acyl-carrier protein] reductase: CKC_05600.
(15) (3R)-3-Hydroxydecanoyl-[acyl-carrier protein] => trans-Dec-2-enoyl-[acp]. (3R)-3-Hydroxydecanoyl-[acyl-carrier protein] <=> trans-Dec-2-enoyl-[acp] + H2O (R04535, EC 4.2.1.59). Catalysed by 3-hydroxyacyl-[acyl-carrier protein] dehydratase / trans-2-decenoyl-[acyl-carrier protein] isomerase: CKC_01705; 3-hydroxyacyl-[acyl-carrier-protein] dehydratase: CKC_01185.
(16) trans-Dec-2-enoyl-[acp] => Decanoyl-[acp]. Decanoyl-[acp] + NAD+ <=> trans-Dec-2-enoyl-[acp] + NADH + H+ (R04961, EC 1.3.1.9). Catalysed by enoyl-[acyl-carrier protein] reductase I: CKC_01695, CKC_04005. Alternatively: Decanoyl-[acp] + NADP+ <=> trans-Dec-2-enoyl-[acp] + NADPH + H+ (R04962, EC 1.3.1.10). Catalysed by enoyl-[acyl-carrier protein] reductase I: CKC_01695, CKC_04005.
(17) Decanoyl-[acp] + Malonyl-[acyl-carrier protein] => 3-Oxododecanoyl-[acp]. Decanoyl-[acp] + Malonyl-[acyl-carrier protein] <=> 3-Oxododecanoyl-[acp] + CO2 + Acyl-carrier protein (R04963, EC 2.3.1.179, 2.3.1.41). Catalysed by 3-oxoacyl-[acyl-carrier-protein] synthase I: CKC_01700; 3-oxoacyl-[acyl-carrier-protein] synthase II: CKC_05590.
(18) 3-Oxododecanoyl-[acp] => (3R)-3-Hydroxydodecanoyl-[acyl-carrier protein]. (3R)-3-Hydroxydodecanoyl-[acyl-carrier protein] + NADP+ <=> 3-Oxododecanoyl-[acp] + NADPH + H+ (R04964, EC 1.1.1.100). Catalysed by 3-oxoacyl-[acyl-carrier protein] reductase: CKC_05600.
(19) (3R)-3-Hydroxydodecanoyl-[acyl-carrier protein] => trans-Dodec-2-enoyl-[acp]. (3R)-3-Hydroxydodecanoyl-[acyl-carrier protein] <=> trans-Dodec-2-enoyl-[acp] + H2O (R04965, EC 4.2.1.59). Catalysed by 3-hydroxyacyl-[acyl-carrier protein] dehydratase / trans-2-decenoyl-[acyl-carrier protein] isomerase: CKC_01705; 3-hydroxyacyl-[acyl-carrier-protein] dehydratase: CKC_01185.
(20) trans-Dodec-2-enoyl-[acp] => Dodecanoyl-[acyl-carrier protein]. Dodecanoyl-[acyl-carrier protein] + NAD+ <=> trans-Dodec-2-enoyl-[acp] + NADH + H+ (R04724, EC 1.3.1.9). Catalysed by enoyl-[acyl-carrier protein] reductase I: CKC_01695, CKC_04005. Alternatively: Dodecanoyl-[acyl-carrier protein] + NADP+ <=> trans-Dodec-2-enoyl-[acp] + NADPH + H+ (R04725, EC 1.3.1.10). Catalysed by enoyl-[acyl-carrier protein] reductase I: CKC_01695, CKC_04005.
(21) Dodecanoyl-[acyl-carrier protein] + Malonyl-[acyl-carrier protein] => 3-Oxotetradecanoyl-[acp]. Dodecanoyl-[acyl-carrier protein] + Malonyl-[acyl-carrier protein] <=> 3-Oxotetradecanoyl-[acp] + CO2 + Acyl-carrier protein (R04726, EC 2.3.1.179, 2.3.1.41). Catalysed by 3-oxoacyl-[acyl-carrier-protein] synthase I: CKC_01700; 3-oxoacyl-[acyl-carrier-protein] synthase II: CKC_05590.
(22) 3-Oxotetradecanoyl-[acp] => (3R)-3-Hydroxytetradecanoyl-[acyl-carrier protein]. (3R)-3-Hydroxytetradecanoyl-[acyl-carrier protein] + NADP+ <=> 3-Oxotetradecanoyl-[acp] + NADPH + H+ (R04566, EC 1.1.1.100). Catalysed by 3-oxoacyl-[acyl-carrier protein] reductase: CKC_05600.
(23) (3R)-3-Hydroxytetradecanoyl-[acyl-carrier protein] => trans-Tetradec-2-enoyl-[acp]. (3R)-3-Hydroxytetradecanoyl-[acyl-carrier protein] <=> trans-Tetradec-2-enoyl-[acp] + H2O (R04568, EC 4.2.1.59). Catalysed by 3-hydroxyacyl-[acyl-carrier protein] dehydratase / trans-2-decenoyl-[acyl-carrier protein] isomerase: CKC_01705; 3-hydroxyacyl-[acyl-carrier-protein] dehydratase: CKC_01185.
(24) trans-Tetradec-2-enoyl-[acp] => Tetradecanoyl-[acp]. Tetradecanoyl-[acp] + NAD+ <=> trans-Tetradec-2-enoyl-[acp] + NADH + H+ (R04966, EC 1.3.1.9). Catalysed by enoyl-[acyl-carrier protein] reductase I: CKC_01695, CKC_04005. Alternatively: Tetradecanoyl-[acp] + NADP+ <=> trans-Tetradec-2-enoyl-[acp] + NADPH + H+ (R04967, EC 1.3.1.10). Catalysed by enoyl-[acyl-carrier protein] reductase I: CKC_01695, CKC_04005.
(25) Tetradecanoyl-[acp] + Malonyl-[acyl-carrier protein] => 3-Oxohexadecanoyl-[acp]. Tetradecanoyl-[acp] + Malonyl-[acyl-carrier protein] <=> 3-Oxohexadecanoyl-[acp] + CO2 + Acyl-carrier protein (R04968, EC 2.3.1.179, 2.3.1.41). Catalysed by 3-oxoacyl-[acyl-carrier-protein] synthase I: CKC_01700; 3-oxoacyl-[acyl-carrier-protein] synthase II: CKC_05590.
(26) 3-Oxohexadecanoyl-[acp] => (3R)-3-Hydroxypalmitoyl-[acyl-carrier protein]. (3R)-3-Hydroxypalmitoyl-[acyl-carrier protein] + NADP+ <=> 3-Oxohexadecanoyl-[acp] + NADPH + H+ (R04543, EC 1.1.1.100). Catalysed by 3-oxoacyl-[acyl-carrier protein] reductase: CKC_05600.
(27) (3R)-3-Hydroxypalmitoyl-[acyl-carrier protein] => trans-Hexadec-2-enoyl-[acp]. (3R)-3-Hydroxypalmitoyl-[acyl-carrier protein] <=> trans-Hexadec-2-enoyl-[acp] + H2O (R04544, EC 4.2.1.59). Catalysed by 3-hydroxyacyl-[acyl-carrier protein] dehydratase / trans-2-decenoyl-[acyl-carrier protein] isomerase: CKC_01705; 3-hydroxyacyl-[acyl-carrier-protein] dehydratase: CKC_01185.
(28) trans-Hexadec-2-enoyl-[acp] => Hexadecanoyl-[acp]. Hexadecanoyl-[acp] + NAD+ <=> trans-Hexadec-2-enoyl-[acp] + NADH + H+ (R04969, EC 1.3.1.9). Catalysed by enoyl-[acyl-carrier protein] reductase I: CKC_01695, CKC_04005. Alternatively: Hexadecanoyl-[acp] + NADP+ <=> trans-Hexadec-2-enoyl-[acp] + NADPH + H+ (R04970, EC 1.3.1.10). Catalysed by enoyl-[acyl-carrier protein] reductase I: CKC_01695, CKC_04005.

## Reaction sequence 2 (genes listed for only part of it)
(1) Acetyl-CoA => Malonyl-CoA. ATP + Acetyl-CoA + HCO3- <=> ADP + Orthophosphate + Malonyl-CoA (R00742, EC 6.4.1.2). Catalysed by acetyl-CoA carboxylase, biotin carboxylase subunit: CKC_05405; acetyl-CoA carboxylase carboxyl transferase subunit alpha: CKC_00155; acetyl-CoA carboxylase carboxyl transferase subunit beta: CKC_01465; acetyl-CoA carboxylase biotin carboxyl carrier protein: CKC_05400.
(2) Malonyl-CoA => Malonyl-[acyl-carrier protein]. Malonyl-CoA + Acyl-carrier protein <=> CoA + Malonyl-[acyl-carrier protein] (R01626, EC 2.3.1.39). Catalysed by [acyl-carrier-protein] S-malonyltransferase: CKC_05605.
(3) From the substrate of step 1: Acetyl-CoA => Acetyl-[acyl-carrier protein]. Reaction R01624. No gene is listed for this step.
(4) Acetyl-[acyl-carrier protein] + Malonyl-[acyl-carrier protein] => Acetoacetyl-[acp]. Reaction R04355 (CKC_01700, CKC_05590), as in step 1 of reaction sequence 1.
Alternative to steps 3-4: Acetyl-CoA + Malonyl-[acyl-carrier protein] => Acetoacetyl-[acp]. Acetyl-CoA + Malonyl-[acyl-carrier protein] <=> Acetoacetyl-[acp] + CoA + CO2 (R10707, EC 2.3.1.180). Catalysed by 3-oxoacyl-[acyl-carrier-protein] synthase III: CKC_01520, CKC_02840.

## Further reactions
Hexadecanoyl-[acp] => 3-Oxostearoyl-[acp]. Hexadecanoyl-[acp] + Malonyl-[acyl-carrier protein] <=> 3-Oxostearoyl-[acp] + Acyl-carrier protein + CO2 (R07762, EC 2.3.1.179, 2.3.1.41). Catalysed by 3-oxoacyl-[acyl-carrier-protein] synthase I: CKC_01700; 3-oxoacyl-[acyl-carrier-protein] synthase II: CKC_05590.
3-Oxostearoyl-[acp] => (3R)-3-Hydroxyoctadecanoyl-[acyl-carrier protein]. 3-Oxostearoyl-[acp] + NADPH + H+ <=> (3R)-3-Hydroxyoctadecanoyl-[acyl-carrier protein] + NADP+ (R07763, EC 1.1.1.100). Catalysed by 3-oxoacyl-[acyl-carrier protein] reductase: CKC_05600.
(3R)-3-Hydroxyoctadecanoyl-[acyl-carrier protein] => (2E)-Octadecenoyl-[acp]. (3R)-3-Hydroxyoctadecanoyl-[acyl-carrier protein] <=> (2E)-Octadecenoyl-[acp] + H2O (R07764, EC 2.3.1.-, 4.2.1.-). Catalysed by 3-hydroxyacyl-[acyl-carrier-protein] dehydratase: CKC_01185.
(2E)-Octadecenoyl-[acp] => Octadecanoyl-[acyl-carrier protein]. (2E)-Octadecenoyl-[acp] + NADH + H+ <=> Octadecanoyl-[acyl-carrier protein] + NAD+ (R07765, EC 1.3.1.9). Catalysed by enoyl-[acyl-carrier protein] reductase I: CKC_01695, CKC_04005.

The pathway described above: Fatty acid metabolism - Candidatus Liberibacter solanacearum
KEGG pathway lso01212
Class: Pathway map

## Modules complete in this genome
Fatty acid biosynthesis, initiation (M00082)
Fatty acid biosynthesis, elongation (M00083)
